Ubiquinone and other terpenoid-quinone biosynthesis in Helicobacter canadensis MIT 98-5491
Subsystem of AGORA 1.03 Helicobacter canadensis MIT 98-5491, a genome-scale metabolic model of Helicobacter canadensis MIT 98-5491. It holds 11 reactions and 4 genes.

1. S-adenosylmethione:2-demthylmenaquinone methyltransferase (menaquinone 8) (AMMQT8r)
   2-Demethylmenaquinone 8 + S-Adenosyl-L-methionine ⇌ S-Adenosyl-L-homocysteine + H+ + Menaquinone 8  (cytosol)
   Genes: 537970.15.peg.1263

2. 2-heptaprenyl-1,4-naphthoquinone methyltransferase (EC 2.1.1.163) (PHYQS)
   S-Adenosyl-L-methionine + Demethylphylloquinone ⇌ S-Adenosyl-L-homocysteine + H+ + phylloquinone  (cytosol)
   Genes: 537970.15.peg.1263 or 537970.15.peg.1263

3. Chorismate pyruvate lyase (CHRPL), EC 4.1.3.40
   chorismate → 4-hydroxybenzoate + pyruvate  (cytosol)

4. Hydroxybenzoate octaprenyltransferase (HBZOPT), EC 2.5.1.39
   4-hydroxybenzoate + all-trans-Octaprenyl diphosphate → 3-Octaprenyl-4-hydroxybenzoate + Diphosphate  (cytosol)
   Genes: 537970.15.peg.1538

5. Octaprenyl-hydroxybenzoate decarboxylase (OPHBDC), EC 4.1.1.98
   3-Octaprenyl-4-hydroxybenzoate + H+ → 2-Octaprenylphenol + CO2  (cytosol)
   Genes: 537970.15.peg.1226 or 537970.15.peg.1225

6. 2-Octaprenylphenol hydroxylase (anaerobic) (OPHHX3)
   2-Octaprenylphenol + 2 ATP + 3 H2O + NAD+ → 2-Octaprenyl-6-hydroxyphenol + 2 ADP + 3 H+ + NADH + 2 phosphate  (cytosol)

7. 2-octaprenyl-6-hydroxyphenol methylase (OHPHM), EC 2.1.1.222
   2-Octaprenyl-6-hydroxyphenol + S-Adenosyl-L-methionine → 2-Octaprenyl-6-methoxyphenol + S-Adenosyl-L-homocysteine + H+  (cytosol)

8. 2-octaprenyl-6-methoxyphenol hydroxylase (anaerobic) (OMPHHX3)
   2-Octaprenyl-6-methoxyphenol + 2 ATP + 3 H2O + NAD+ → 2-Octaprenyl-6-methoxy-1,4-benzoquinol + 2 ADP + 3 H+ + NADH + 2 phosphate  (cytosol)

9. 2-Octaprenyl-6-methoxy-benzoquinol methylase (OMBZLM), EC 2.1.1.201
   2-Octaprenyl-6-methoxy-1,4-benzoquinol + S-Adenosyl-L-methionine → 2-Octaprenyl-3-methyl-6-methoxy- 1,4-benzoquinol + S-Adenosyl-L-homocysteine + H+  (cytosol)

10. 2-Octaprenyl-3-methyl-6-methoxy-1,4-benzoquinol hydroxylase (anaerobic) (OMMBLHX3)
   2-Octaprenyl-3-methyl-6-methoxy- 1,4-benzoquinol + 2 ATP + 3 H2O + NAD+ → 2-Octaprenyl-3-methyl-5-hydroxy-6-methoxy-1,4-benzoquinol + 2 ADP + 3 H+ + NADH + 2 phosphate  (cytosol)

11. 3-Dimethylubiquinonol 3-methyltransferase (DMQMT), EC 2.1.1.64
   2-Octaprenyl-3-methyl-5-hydroxy-6-methoxy-1,4-benzoquinol + S-Adenosyl-L-methionine → S-Adenosyl-L-homocysteine + H+ + Ubiquinol-8  (cytosol)